Path2Models BMID000000142759: Fatty acid degradation
Organism: Sarcophilus harrisii
36 reactions and 39 genes.
The model assigns no subsystems; reactions are grouped by the KEGG pathway of their KEGG reaction, so a group may be only a fragment of its pathway. Arrows are two-way because the pipeline did not curate directions.

1. myristoyl-CoA:acetylCoA C-myristoyltransferase (MNXR348_i), EC 2.3.1.155, 2.3.1.16, 2.3.1.9
   CoA + 3-oxopalmitoyl-CoA(4-) <-> acetyl-CoA(4-) + myristoyl-CoA(4-)  (intracellular)
   Genes: ACAA2 or HADHB or ACAA1

2. Lauroyl-CoA:acetyl-CoA C-acyltransferase (MNXR347_i), EC 2.3.1.155, 2.3.1.16, 2.3.1.9
   CoA + 3-oxotetradecanoyl-CoA <-> acetyl-CoA(4-) + lauroyl-CoA(4-)  (intracellular)
   Genes: ACAA2 or HADHB or ACAA1

3. Decanoyl-CoA:acetyl-CoA C-acyltransferase (MNXR346_i), EC 2.3.1.155, 2.3.1.16, 2.3.1.9
   CoA + 3-oxolauroyl-CoA <-> acetyl-CoA(4-) + decanoyl-CoA  (intracellular)
   Genes: ACAA2 or HADHB or ACAA1

4. Octanoyl-CoA:acetyl-CoA C-acyltransferase (MNXR345_i), EC 2.3.1.155, 2.3.1.16, 2.3.1.9
   CoA + 3-oxodecanoyl-CoA <-> acetyl-CoA(4-) + octanoyl-CoA(4-)  (intracellular)
   Genes: ACAA2 or HADHB or ACAA1

5. Hexanoyl-CoA:acetyl-CoA C-acyltransferase (MNXR344_i), EC 2.3.1.155, 2.3.1.16, 2.3.1.9
   CoA + 3-oxooctanoyl-CoA <-> acetyl-CoA(4-) + hexanoyl-CoA  (intracellular)
   Genes: ACAA2 or HADHB or ACAA1

6. butanoyl-CoA:acetyl-CoA C-butanoyltransferase (MNXR343_i), EC 2.3.1.155, 2.3.1.16, 2.3.1.9
   CoA + 3-oxohexanoyl-CoA <-> acetyl-CoA(4-) + butanoyl-CoA  (intracellular)
   Genes: ACAA2 or HADHB or ACAT2 or ACAT1 or ACAA1

7. Acetyl-CoA:acetyl-CoA C-acetyltransferase (MNXR341_i), EC 2.3.1.16, 2.3.1.9
   CoA + acetoacetyl-CoA(4-) <-> 2 acetyl-CoA(4-)  (intracellular)
   Genes: ACAT2 or ACAT1

8. Butanoyl-CoA:oxygen 2-oxidoreductase (MNXR54960_i), EC 1.3.3.6, 1.3.8.1, 1.3.8.7, 1.3.99.-, 1.3.99.2, 1.3.99.3
   H(+) + crotonoyl-CoA(4-) + FADH2 <-> H(+) + butanoyl-CoA + FAD  (intracellular)
   Genes: ACADSB or ACADS or ACADM or LOC100926515

9. Hexanoyl-CoA:(acceptor) 2,3-oxidoreductase (MNXR54961_i), EC 1.3.3.6, 1.3.8.1, 1.3.8.7, 1.3.8.8, 1.3.99.-, 1.3.99.13, 1.3.99.2, 1.3.99.3
   H(+) + FADH2 + trans-hex-2-enoyl-CoA <-> H(+) + hexanoyl-CoA + FAD  (intracellular)
   Genes: ACADSB or ACADS or ACADM or ACADL or LOC100926515 or MECR

10. Octanoyl-CoA:oxygen 2-oxidoreductase (MNXR54962_i), EC 1.3.3.6, 1.3.8.7, 1.3.8.8, 1.3.99.-, 1.3.99.13, 1.3.99.3
   H(+) + octanoyl-CoA(4-) + FAD <-> H(+) + FADH2 + trans-oct-2-enoyl-CoA  (intracellular)
   Genes: ACADM or ACADL or LOC100926515 or MECR

11. (S)-Hydroxyoctanoyl-CoA hydro-lyase (MNXR1867_i), EC 4.2.1.17, 4.2.1.74
   H2O + trans-oct-2-enoyl-CoA <-> (S)-3-hydroxyoctanoyl-CoA  (intracellular)
   Genes: HADHA or ECHS1 or EHHADH

12. (S)-hydroxyoctanoyl-CoA:NAD+ oxidoreductase (MNXR2902_i), EC 1.1.1.211, 1.1.1.35
   H(+) + NADH(2-) + 3-oxooctanoyl-CoA <-> (S)-3-hydroxyoctanoyl-CoA + NAD(+)  (intracellular)
   Genes: HADHA or HADH or EHHADH

13. (S)-3-Hydroxyhexadecanoyl-CoA:NAD+ oxidoreductase (MNXR2906_i), EC 1.1.1.211, 1.1.1.35
   H(+) + NADH(2-) + 3-oxopalmitoyl-CoA(4-) <-> NAD(+) + (S)-3-hydroxypalmitoyl-CoA  (intracellular)
   Genes: HADHA or EHHADH or HADH

14. (S)-3-Hydroxyhexadecanoyl-CoA hydro-lyase (MNXR1871_i), EC 4.2.1.17, 4.2.1.74
   H2O + (E)-hexadec-2-enoyl-CoA <-> (S)-3-hydroxypalmitoyl-CoA  (intracellular)
   Genes: HADHA or ECHS1 or EHHADH

15. (S)-3-Hydroxytetradecanoyl-CoA:NAD+ oxidoreductase (MNXR2905_i), EC 1.1.1.211, 1.1.1.35
   H(+) + NADH(2-) + 3-oxotetradecanoyl-CoA <-> (S)-3-hydroxytetradecanoyl-CoA + NAD(+)  (intracellular)
   Genes: HADHA or EHHADH or HADH

16. (S)-3-Hydroxytetradecanoyl-CoA hydro-lyase (MNXR1870_i), EC 4.2.1.17, 4.2.1.74
   H2O + trans-tetradec-2-enoyl-CoA <-> (S)-3-hydroxytetradecanoyl-CoA  (intracellular)
   Genes: HADHA or ECHS1 or EHHADH

17. (S)-3-hydroxydodecanoyl-CoA:NAD+ oxidoreductase (MNXR2904_i), EC 1.1.1.211, 1.1.1.35
   H(+) + NADH(2-) + 3-oxolauroyl-CoA <-> (S)-3-hydroxylauroyl-CoA + NAD(+)  (intracellular)
   Genes: HADHA or EHHADH or HADH

18. (S)-3-Hydroxydodecanoyl-CoA hydro-lyase (MNXR1869_i), EC 4.2.1.17, 4.2.1.74
   H2O + trans-dodec-2-enoyl-CoA(4-) <-> (S)-3-hydroxylauroyl-CoA  (intracellular)
   Genes: HADHA or ECHS1 or EHHADH

19. (S)-hydroxydecanoyl-CoA:NAD+ oxidoreductase (MNXR2903_i), EC 1.1.1.211, 1.1.1.35
   H(+) + NADH(2-) + 3-oxodecanoyl-CoA <-> (S)-3-hydroxydecanoyl-CoA + NAD(+)  (intracellular)
   Genes: HADHA or HADH or EHHADH

20. (S)-Hydroxydecanoyl-CoA hydro-lyase (MNXR1868_i), EC 4.2.1.17, 4.2.1.74
   H2O + trans-dec-2-enoyl-CoA <-> (S)-3-hydroxydecanoyl-CoA  (intracellular)
   Genes: HADHA or ECHS1 or EHHADH

21. (S)-hydroxyhexanoyl-CoA:NAD+ oxidoreductase (MNXR2901_i), EC 1.1.1.211, 1.1.1.35
   H(+) + NADH(2-) + 3-oxohexanoyl-CoA <-> (S)-3-hydroxyhexanoyl-CoA + NAD(+)  (intracellular)
   Genes: HADHA or HADH or EHHADH

22. (S)-Hydroxyhexanoyl-CoA hydro-lyase (MNXR1866_i), EC 4.2.1.-, 4.2.1.17, 4.2.1.74
   H2O + trans-hex-2-enoyl-CoA <-> (S)-3-hydroxyhexanoyl-CoA  (intracellular)
   Genes: HADHA or ECHS1 or EHHADH

23. (S)-3-Hydroxybutanoyl-CoA:NAD+ oxidoreductase (MNXR2899_i), EC 1.1.1.157, 1.1.1.211, 1.1.1.35
   H(+) + NADH(2-) + acetoacetyl-CoA(4-) <-> (S)-3-hydroxybutanoyl-CoA(4-) + NAD(+)  (intracellular)
   Genes: EHHADH or HADH

24. (S)-3-Hydroxybutanoyl-CoA hydro-lyase (MNXR1863_i), EC 4.2.1.-, 4.2.1.116, 4.2.1.17, 4.2.1.55
   H2O + crotonoyl-CoA(4-) <-> (S)-3-hydroxybutanoyl-CoA(4-)  (intracellular)
   Genes: EHHADH or HADHA or ECHS1

25. primary_alcohol:NAD+ oxidoreductase (MNXR5765_i), EC 1.1.1.1, 1.1.1.71
   H(+) + NADH(2-) + aldehyde <-> NAD(+) + a primary alcohol  (intracellular)
   Genes: LOC100920753 or LOC100921013 or LOC100926600

26. Aldehyde:NAD+ oxidoreductase (MNXR5569_i), EC 1.2.1.3, 1.2.1.5
   H2O + aldehyde + NAD(+) <-> 2 H(+) + NADH(2-) + fatty acid anion  (intracellular)
   Genes: ALDH2 or ALDH7A1 or ALDH1B1 or ALDH9A1 or ALDH3A2

27. Fatty acid,reduced rubredoxin:oxygen oxidoreductase (omega-hydroxylating) (MNXR59243_i), EC 1.14.15.3
   H2O + an oxidized rubredoxin + omega-hydroxy fatty acid <-> dioxygen + a reduced rubredoxin + fatty acid anion  (intracellular)
   Genes: LOC100924766

28. Fatty acid,reduced-flavoprotein:oxygen oxidoreductase (omega-hydroxylating) (MNXR59244_i), EC 1.14.15.3
   H2O + an oxidized flavoprotein + omega-hydroxy fatty acid <-> a reduced flavoprotein + dioxygen + fatty acid anion  (intracellular)
   Genes: LOC100924766

29. Decanoyl-CoA:(acceptor) 2,3-oxidoreductase (MNXR54963_i), EC 1.3.3.6, 1.3.8.7, 1.3.8.8, 1.3.99.-, 1.3.99.13, 1.3.99.3
   H(+) + FADH2 + trans-dec-2-enoyl-CoA <-> H(+) + decanoyl-CoA + FAD  (intracellular)
   Genes: ACADM or ACADL or LOC100926515 or MECR

30. Lauroyl-CoA:(acceptor) 2,3-oxidoreductase (MNXR54964_i), EC 1.3.3.6, 1.3.8.7, 1.3.8.8, 1.3.99.-, 1.3.99.13, 1.3.99.3
   H(+) + lauroyl-CoA(4-) + FAD <-> H(+) + FADH2 + trans-dodec-2-enoyl-CoA(4-)  (intracellular)
   Genes: ACADM or ACADL or LOC100926515 or MECR

31. Tetradecanoyl-CoA:(acceptor) 2,3-oxidoreductase (MNXR54965_i), EC 1.3.3.6, 1.3.8.7, 1.3.8.8, 1.3.8.9, 1.3.99.-, 1.3.99.13, 1.3.99.3
   H(+) + myristoyl-CoA(4-) + FAD <-> H(+) + FADH2 + trans-tetradec-2-enoyl-CoA  (intracellular)
   Genes: ACADM or ACADL or LOC100926515 or ACADVL or MECR

32. cis,cis-3,6-Dodecadienoyl-CoA delta3-cis-delta2-trans-isomerase (MNXR41664_i), EC 5.3.3.8
   trans,cis-Lauro-2,6-dienoyl-CoA <-> cis,cis-3,6-Dodecadienoyl-CoA  (intracellular)
   Genes: EHHADH or ECI1 or ECI2

33. Glutaryl-CoA:(acceptor) 2,3-oxidoreductase (decarboxylating) (MNXR55598_i), EC 1.3.8.6, 1.3.99.7
   H(+) + CO(2) + crotonoyl-CoA(4-) + FADH2 <-> 2 H(+) + glutaryl-CoA(5-) + FAD  (intracellular)
   Genes: GCDH

34. Palmitoyl-CoA:oxygen 2-oxidoreductase (MNXR54966_i), EC 1.3.3.6, 1.3.8.7, 1.3.8.8, 1.3.8.9, 1.3.99.-, 1.3.99.13, 1.3.99.3
   H(+) + palmitoyl-CoA + FAD <-> H(+) + FADH2 + (E)-hexadec-2-enoyl-CoA  (intracellular)
   Genes: ACADM or ACADL or LOC100926515 or ACADVL or MECR

35. Palmitate:CoA ligase (AMP-forming) (MNXR2003_i), EC 6.2.1.12, 6.2.1.3
   diphosphate(3-) + AMP + palmitoyl-CoA <-> palmitate + CoA + ATP  (intracellular)
   Genes: ACSL3 or ACSL1 or ACSBG1 or ACSBG2 or ACSL4 or ACSL6 or PPT1 or PPT2

36. Palmitoyl-CoA:L-carnitine O-palmitoyltransferase (MNXR1001_i), EC 2.3.1.21
   (R)-carnitine + palmitoyl-CoA <-> CoA + (S)-palmitoylcarnitine  (intracellular)
   Genes: CPT2 or CPT1B or CPT1A